Biosynthesis of nucleotide sugars - Babesia microti
KEGG pathway bmic01250
Organism: Babesia microti (Eukaryotes > Protists > Alveolates > Apicomplexans)
Derived from the reference map by orthology, which does not show that the pathway is active here.
Class: Pathway map

GDP-Man biosynthesis, Man => GDP-Man (module M01015, complete in this genome)
1) D-Mannose => D-Mannose 6-phosphate. ATP + D-Mannose <=> ADP + D-Mannose 6-phosphate (R01326, EC 2.7.1.1). Catalysed by hexokinase: BMR1_03g04600.
2) D-Mannose 6-phosphate <=> D-Mannose 1-phosphate (R01818, EC 5.4.2.8). Catalysed by phosphomannomutase: BMR1_03g03770.
3) D-Mannose 1-phosphate => GDP-mannose. GTP + D-Mannose 1-phosphate <=> Diphosphate + GDP-mannose (R00885, EC 2.7.7.13). Catalysed by mannose-1-phosphate guanylyltransferase: BmR1_04g09170.

UDP-GlcNAc biosynthesis, eukaryotes, Fru-6P => UDP-GlcNAc (module M00892, partly present)
1) D-Fructose 6-phosphate => D-Glucosamine 6-phosphate. L-Glutamine + D-Fructose 6-phosphate <=> L-Glutamate + D-Glucosamine 6-phosphate (R00768, EC 2.6.1.16). Catalysed by glutamine---fructose-6-phosphate transaminase (isomerizing): BmR1_04g07400.
2) D-Glucosamine 6-phosphate => N-Acetyl-D-glucosamine 6-phosphate. Reaction R02058. No gene is listed for this step.
3) N-Acetyl-D-glucosamine 6-phosphate <=> N-Acetyl-alpha-D-glucosamine 1-phosphate (R08193, EC 5.4.2.3). Catalysed by phosphoacetylglucosamine mutase: BmR1_04g07425.
4) N-Acetyl-alpha-D-glucosamine 1-phosphate => UDP-N-acetyl-alpha-D-glucosamine. UTP + N-Acetyl-alpha-D-glucosamine 1-phosphate <=> Diphosphate + UDP-N-acetyl-alpha-D-glucosamine (R00416, EC 2.7.7.23). Catalysed by UDP-N-acetylglucosamine/UDP-N-acetylgalactosamine diphosphorylase: BMR1_02g04150.

Further reactions
- D-Fructose 6-phosphate <=> D-Mannose 6-phosphate. D-Mannose 6-phosphate <=> D-Fructose 6-phosphate (R00772, EC 5.3.1.8). Catalysed by mannose-6-phosphate isomerase: BMR1_01G02010.
- N-Acetyl-alpha-D-galactosamine 1-phosphate => UDP-N-acetyl-D-galactosamine. UTP + N-Acetyl-alpha-D-galactosamine 1-phosphate <=> Diphosphate + UDP-N-acetyl-D-galactosamine (R10183, EC 2.7.7.83). Catalysed by UDP-N-acetylglucosamine/UDP-N-acetylgalactosamine diphosphorylase: BMR1_02g04150.
- alpha-D-Glucose => alpha-D-Glucose 6-phosphate. ATP + alpha-D-Glucose <=> ADP + alpha-D-Glucose 6-phosphate (R01786, EC 2.7.1.1). Catalysed by hexokinase: BMR1_03g04600.
- alpha-D-Glucose 6-phosphate <=> D-Fructose 6-phosphate (R13199, EC 5.3.1.9). Catalysed by glucose-6-phosphate isomerase: BmR1_04g07145.
- D-Fructose => D-Fructose 6-phosphate. ATP + D-Fructose <=> ADP + D-Fructose 6-phosphate (R00760, EC 2.7.1.1). Catalysed by hexokinase: BMR1_03g04600.
- D-Glucosamine => D-Glucosamine 6-phosphate. ATP + D-Glucosamine <=> ADP + D-Glucosamine 6-phosphate (R01961, EC 2.7.1.1). Catalysed by hexokinase: BMR1_03g04600.

Modules complete in this genome
- GDP-Man biosynthesis, Man => GDP-Man (M01015)
- GDP-Man biosynthesis, Fru-6P => GDP-Man (M01000)
